One subsystem of bsubtilis (hollowjellyfish0405/GEM-Analysis-gapseq-AlphaGEM-Zebrafish), a genome-scale metabolic model of an organism or community that the file does not name: 6 reactions and 17 genes.

reaction | equation | compartment | EC | gene rule | PMID
L-Tryptophan:2-oxoglutarate aminotransferase | 2-Oxoglutarate + L-Tryptophan ⇌ L-Glutamate + Indolepyruvate | cytosol | 2.6.1.1, 2.6.1.57, 2.6.1.27 | sp_P16524_P16524 or sp_P53001_P53001 or sp_Q795M6_Q795M6 | -
L-Phenylalanine:2-oxoglutarate aminotransferase | 2-Oxoglutarate + L-Phenylalanine ⇌ L-Glutamate + Phenylpyruvate | cytosol | 2.6.1.57 | sp_O31665_O31665 or sp_P16524_P16524 or sp_P39643_P39643 or sp_P53001_P53001 or sp_Q795M6_Q795M6 | -
5-Hydroxy-L-tryptophan:2-oxoglutarate aminotransferase | 2-Oxoglutarate + 5-Hydroxy-L-tryptophan ⇌ L-Glutamate + 5-Hydroxyindolepyruvate | cytosol | 2.6.1.1, 2.6.1.57, 2.6.1.27 | sp_P16524_P16524 or sp_P53001_P53001 or sp_Q795M6_Q795M6 | -
phenylpyruvate carboxy-lyase (phenylacetaldehyde-forming) | H+ + Phenylpyruvate → CO2 + alpha-Tolualdehyde | cytosol | 4.1.1.43 | sp_O34591_O34591 or sp_P21882_P21882 or sp_P37941_P37941 | -
Phenylacetaldehyde:NAD+ oxidoreductase | H2O + NAD + alpha-Tolualdehyde ⇌ H+ + NADH + PACT | cytosol | 1.2.1.39 | sp_O06478_O06478 or sp_O34660_O34660 or sp_P39634_P39634 or sp_P42236_P42236 or sp_P42412_P42412 or sp_P71016_P71016 or sp_P94358_P94358 or sp_P94391_P94391 or sp_P94428_P94428 | -
3-(indol-3-yl)pyruvate carboxy-lyase [(2-indol-3-yl)acetaldehyde-forming] | H+ + Indolepyruvate → CO2 + Indoleacetaldehyde | cytosol | 4.1.1.43 | sp_O34591_O34591 or sp_P21882_P21882 or sp_P37941_P37941 | -

Genes: sp_P16524_P16524, sp_P53001_P53001, sp_Q795M6_Q795M6, sp_O31665_O31665, sp_P39643_P39643, sp_O34591_O34591, sp_P21882_P21882, sp_P37941_P37941, sp_O06478_O06478, sp_O34660_O34660, sp_P39634_P39634, sp_P42236_P42236, sp_P42412_P42412, sp_P71016_P71016, sp_P94358_P94358, sp_P94391_P94391, sp_P94428_P94428

Subsystem: L-phenylalanine degradation II (anaerobic)